Pathway: Nucleotide metabolism - Bacillus cereus Q1
KEGG pathway bcq01232
Organism: Bacillus cereus Q1 (Prokaryotes > Bacteria > Bacilli > Bacillus)
Projected from a reference pathway through KEGG orthologs, so not all of it need apply to this organism.
Class: Pathway map

[Deoxyribonucleotide biosynthesis, ADP/GDP/CDP/UDP => dATP/dGTP/dCTP/dUTP (module M00053, complete in this genome)]
1. ADP => dADP. dADP + Thioredoxin disulfide + H2O <=> Thioredoxin + ADP (R02017, EC 1.17.4.1). Catalysed by ribonucleoside-diphosphate reductase alpha chain: nrdE (BCQ_1424), nrdE (BCQ_1425); ribonucleoside-diphosphate reductase beta chain: nrdF (BCQ_1426).
2. dADP <=> dATP. ATP + dADP <=> ADP + dATP (R01137, EC 2.7.4.6). Catalysed by nucleoside-diphosphate kinase: ndk (BCQ_1584).
3. New starting compound: GDP => dGDP. dGDP + Thioredoxin disulfide + H2O <=> GDP + Thioredoxin (R02019, EC 1.17.4.1). Catalysed by ribonucleoside-diphosphate reductase alpha chain: nrdE; ribonucleoside-diphosphate reductase beta chain: nrdF.
4. dGDP <=> dGTP. ATP + dGDP <=> ADP + dGTP (R01857, EC 2.7.4.6). Catalysed by nucleoside-diphosphate kinase: ndk.
5. New starting compound: CDP => dCDP. dCDP + Thioredoxin disulfide + H2O <=> Thioredoxin + CDP (R02024, EC 1.17.4.1). Catalysed by ribonucleoside-diphosphate reductase alpha chain: nrdE; ribonucleoside-diphosphate reductase beta chain: nrdF.
6. dCDP <=> dCTP. ATP + dCDP <=> ADP + dCTP (R02326, EC 2.7.4.6). Catalysed by nucleoside-diphosphate kinase: ndk.
7. New starting compound: UDP <=> dUDP. dUDP + Thioredoxin disulfide + H2O <=> Thioredoxin + UDP (R02018, EC 1.17.4.1). Catalysed by ribonucleoside-diphosphate reductase alpha chain: nrdE; ribonucleoside-diphosphate reductase beta chain: nrdF.
8. dUDP <=> dUTP. ATP + dUDP <=> ADP + dUTP (R02331, EC 2.7.4.6). Catalysed by nucleoside-diphosphate kinase: ndk.

[Guanine ribonucleotide biosynthesis, IMP => GDP,GTP (module M00050, complete in this genome)]
1. IMP => Xanthosine 5'-phosphate. IMP + NAD+ + H2O <=> Xanthosine 5'-phosphate + NADH + H+ (R01130, EC 1.1.1.205). Catalysed by IMP dehydrogenase: guaB (BCQ_0014).
2. Xanthosine 5'-phosphate => GMP. ATP + Xanthosine 5'-phosphate + Ammonia <=> AMP + Diphosphate + GMP (R01230, EC 6.3.5.2). Catalysed by GMP synthase (glutamine-hydrolysing): guaA (BCQ_0299). Alternatively: ATP + Xanthosine 5'-phosphate + L-Glutamine + H2O <=> AMP + Diphosphate + GMP + L-Glutamate (R01231, EC 6.3.5.2). Catalysed by GMP synthase (glutamine-hydrolysing): guaA.
3. GMP <=> GDP. ATP + GMP <=> ADP + GDP (R00332, EC 2.7.4.8). Catalysed by guanylate kinase: gmk (BCQ_3656).
4. GDP <=> GTP. ATP + GDP <=> ADP + GTP (R00330, EC 2.7.4.6). Catalysed by nucleoside-diphosphate kinase: ndk.

[Pyrimidine ribonucleotide biosynthesis, UMP => UDP/UTP,CDP/CTP (module M00052, complete in this genome)]
1. UMP <=> UDP. ATP + UMP <=> ADP + UDP (R00158, EC 2.7.4.22). Catalysed by uridylate kinase: pyrH (BCQ_1810), smbA (BCQ_3610).
2. UDP <=> UTP. ATP + UDP <=> ADP + UTP (R00156, EC 2.7.4.6). Catalysed by nucleoside-diphosphate kinase: ndk.
3. UTP => CTP. ATP + UTP + Ammonia <=> ADP + Orthophosphate + CTP (R00571, EC 6.3.4.2). Catalysed by CTP synthase: ctrA (BCQ_5179). Alternatively: ATP + UTP + L-Glutamine + H2O <=> ADP + Orthophosphate + CTP + L-Glutamate (R00573, EC 6.3.4.2). Catalysed by CTP synthase: ctrA.
4. CTP <=> CDP. ATP + CDP <=> ADP + CTP (R00570, EC 2.7.4.6). Catalysed by nucleoside-diphosphate kinase: ndk.

[Adenine ribonucleotide biosynthesis, IMP => ADP,ATP (module M00049, complete in this genome)]
1. IMP => N6-(1,2-Dicarboxyethyl)-AMP. GTP + IMP + L-Aspartate <=> GDP + Orthophosphate + N6-(1,2-Dicarboxyethyl)-AMP (R01135, EC 6.3.4.4). Catalysed by adenylosuccinate synthase: purA (BCQ_5317).
2. N6-(1,2-Dicarboxyethyl)-AMP => AMP. N6-(1,2-Dicarboxyethyl)-AMP <=> Fumarate + AMP (R01083, EC 4.3.2.2). Catalysed by adenylosuccinate lyase: purB (BCQ_0342).
3. AMP <=> ADP. ATP + AMP <=> 2 ADP (R00127, EC 2.7.4.3). Catalysed by adenylate kinase: adk (BCQ_0144).
4. ADP <=> ATP. ATP + NDP <=> ADP + Nucleoside triphosphate (R00331, EC 2.7.4.6). Catalysed by nucleoside-diphosphate kinase: ndk.

[Pyrimidine deoxyribonucleotide biosynthesis, UDP => dTTP (module M00938, partly present)]
1. UDP <=> dUDP. Reaction R02018 (nrdE, nrdF), as in step 7 of module M00053.
2. dUDP <=> dUTP. Reaction R02331 (ndk), as in step 8 of module M00053.
3. dUTP => dUMP. Reaction R02100. No gene is listed for this step.
4. dUMP => dTMP. dUMP + 5,10-Methylenetetrahydrofolate <=> Dihydrofolate + dTMP (R02101, EC 2.1.1.45). Catalysed by thymidylate synthase: thyA (BCQ_2174).
5. dTMP => dTDP. ATP + dTMP <=> ADP + dTDP (R02094, EC 2.7.4.9). Catalysed by dTMP kinase: tmk (BCQ_0037).
6. dTDP <=> dTTP. ATP + dTDP <=> ADP + dTTP (R02093, EC 2.7.4.6). Catalysed by nucleoside-diphosphate kinase: ndk.

[Adenine ribonucleotide degradation, AMP => Urate (module M00958, partly present)]
1. AMP => IMP. Reaction R00181. No gene is listed for this step.
2. IMP => Inosine. IMP + H2O <=> Inosine + Orthophosphate (R01126, EC 3.1.3.5). Catalysed by 5'-nucleotidase: BCQ_3891, BCQ_4794; 5'-nucleotidase / UDP-sugar diphosphatase: BCQ_2964.
3. From the substrate of step 1: AMP => Adenosine. AMP + H2O <=> Adenosine + Orthophosphate (R00183, EC 3.1.3.5). Catalysed by 5'-nucleotidase: BCQ_3891, BCQ_4794; 5'-nucleotidase / UDP-sugar diphosphatase: BCQ_2964.
4. Adenosine => Inosine. Adenosine + H2O <=> Inosine + Ammonia (R01560, EC 3.5.4.4). Catalysed by purine-nucleoside/S-methyl-5'-thioadenosine phosphorylase / adenosine deaminase: BCQ_3687.
5. Inosine <=> Hypoxanthine. Inosine + Orthophosphate <=> Hypoxanthine + alpha-D-Ribose 1-phosphate (R01863, EC 2.4.2.1). Catalysed by purine-nucleoside phosphorylase: deoD (BCQ_3877); purine-nucleoside phosphorylase: deoD (BCQ_1533); purine-nucleoside/S-methyl-5'-thioadenosine phosphorylase / adenosine deaminase: BCQ_3687.
6. Hypoxanthine => Xanthine. Reaction R01768 or R01769. No gene is listed for this step.
7. Xanthine => Urate. Reaction R02103 or R02107. No gene is listed for this step.

[Guanine ribonucleotide degradation, GMP => Urate (module M00959, partly present)]
1. GMP => Guanosine. GMP + H2O <=> Guanosine + Orthophosphate (R01227, EC 3.1.3.5). Catalysed by 5'-nucleotidase: BCQ_3891, BCQ_4794; 5'-nucleotidase / UDP-sugar diphosphatase: BCQ_2964.
2. Guanosine <=> Guanine. Guanosine + Orthophosphate <=> Guanine + alpha-D-Ribose 1-phosphate (R02147, EC 2.4.2.1). Catalysed by purine-nucleoside phosphorylase: deoD; purine-nucleoside phosphorylase: deoD; purine-nucleoside/S-methyl-5'-thioadenosine phosphorylase / adenosine deaminase: BCQ_3687.
3. Guanine => Xanthine. Reaction R01676. No gene is listed for this step.
4. Xanthine => Urate. Reaction R02103 or R02107. No gene is listed for this step.

[Further reactions]
- Adenine <=> AMP. AMP + Diphosphate <=> Adenine + 5-Phospho-alpha-D-ribose 1-diphosphate (R00190, EC 2.4.2.7). Catalysed by adenine phosphoribosyltransferase: apt (BCQ_4194).
- Adenine => Hypoxanthine. Adenine + H2O <=> Hypoxanthine + Ammonia (R01244, EC 3.5.4.2). Catalysed by adenine deaminase: ade (BCQ_2842).
- Hypoxanthine => IMP. IMP + Diphosphate <=> Hypoxanthine + 5-Phospho-alpha-D-ribose 1-diphosphate (R01132, EC 2.4.2.8). Catalysed by hypoxanthine phosphoribosyltransferase: hprT (BCQ_0073), hpt (BCQ_4632).
- GMP => IMP. IMP + Ammonia + NADP+ <=> GMP + NADPH + H+ (R01134, EC 1.7.1.7). Catalysed by GMP reductase: guaC (BCQ_5302).
- Deoxyguanosine => dGMP. ATP + Deoxyguanosine <=> ADP + dGMP (R01967, EC 2.7.1.113). Catalysed by deoxyguanosine kinase: dgk (BCQ_0022).
- dGMP => Deoxyguanosine. dGMP + H2O <=> Deoxyguanosine + Orthophosphate (R01968, EC 3.1.3.5). Catalysed by 5'-nucleotidase: BCQ_3891, BCQ_4794; 5'-nucleotidase / UDP-sugar diphosphatase: BCQ_2964.
- Deoxyguanosine <=> Guanine. Deoxyguanosine + Orthophosphate <=> Guanine + 2-Deoxy-D-ribose 1-phosphate (R01969, EC 2.4.2.1). Catalysed by purine-nucleoside phosphorylase: deoD; purine-nucleoside phosphorylase: deoD.
- Guanine => GMP. GMP + Diphosphate <=> Guanine + 5-Phospho-alpha-D-ribose 1-diphosphate (R01229, EC 2.4.2.22, 2.4.2.8). Catalysed by hypoxanthine phosphoribosyltransferase: hprT, hpt; xanthine phosphoribosyltransferase: xpt (BCQ_1635).
- dGMP <=> dGDP. ATP + dGMP <=> ADP + dGDP (R02090, EC 2.7.4.8). Catalysed by guanylate kinase: gmk.
- Uracil => UMP. UMP + Diphosphate <=> Uracil + 5-Phospho-alpha-D-ribose 1-diphosphate (R00966, EC 2.4.2.9). Catalysed by uracil phosphoribosyltransferase: upp (BCQ_5155); pyrimidine operon attenuation protein / uracil phosphoribosyltransferase: upp (BCQ_3677).
- UMP => Uridine. UMP + H2O <=> Uridine + Orthophosphate (R00963, EC 3.1.3.5). Catalysed by 5'-nucleotidase: BCQ_3891, BCQ_4794; 5'-nucleotidase / UDP-sugar diphosphatase: BCQ_2964.
- Uridine => UMP. ATP + Uridine <=> ADP + UMP (R00964, EC 2.7.1.48). Catalysed by uridine kinase: BCQ_2826, udk (BCQ_4164).
- Uridine => UMP. GTP + Uridine <=> GDP + UMP (R00968, EC 2.7.1.48). Catalysed by uridine kinase: BCQ_2826, udk.
- Uridine <=> Uracil. Uridine + Orthophosphate <=> Uracil + alpha-D-Ribose 1-phosphate (R01876, EC 2.4.2.2). Catalysed by pyrimidine-nucleoside phosphorylase: pyn (BCQ_1889), pdp (BCQ_3876).
- CMP => Cytidine. CMP + H2O <=> Cytidine + Orthophosphate (R00511, EC 3.1.3.5). Catalysed by 5'-nucleotidase: BCQ_3891, BCQ_4794; 5'-nucleotidase / UDP-sugar diphosphatase: BCQ_2964.
- Cytidine => CMP. ATP + Cytidine <=> ADP + CMP (R00513, EC 2.7.1.48). Catalysed by uridine kinase: BCQ_2826, udk.
- CMP <=> CDP. ATP + CMP <=> ADP + CDP (R00512, EC 2.7.4.25). Catalysed by CMP/dCMP kinase: cmk (BCQ_1566).
- Cytidine => CMP. GTP + Cytidine <=> GDP + CMP (R00517, EC 2.7.1.48). Catalysed by uridine kinase: BCQ_2826, udk.
- Cytidine => Uridine. Cytidine + H2O <=> Uridine + Ammonia (R01878, EC 3.5.4.5). Catalysed by cytidine deaminase: cdd (BCQ_1890), bsr (BCQ_2691), BCQ_3435, cdd (BCQ_4087).
- Cytidine <=> Cytosine. Cytidine + Orthophosphate <=> Cytosine + alpha-D-Ribose 1-phosphate (R02296, EC 2.4.2.2). Catalysed by pyrimidine-nucleoside phosphorylase: pyn, pdp.
- dCMP => dUMP. dCMP + H2O <=> dUMP + Ammonia (R01663, EC 3.5.4.12). Catalysed by dCMP deaminase: comEB (BCQ_4112).
- dUMP => dUDP. ATP + dUMP <=> ADP + dUDP (R02098, EC 2.7.4.9). Catalysed by dTMP kinase: tmk.
- dUMP => Deoxyuridine. dUMP + H2O <=> Deoxyuridine + Orthophosphate (R02102, EC 3.1.3.5). Catalysed by 5'-nucleotidase: BCQ_3891, BCQ_4794; 5'-nucleotidase / UDP-sugar diphosphatase: BCQ_2964.
- Deoxyuridine => dUMP. ATP + Deoxyuridine <=> ADP + dUMP (R02099, EC 2.7.1.21). Catalysed by thymidine kinase: tdk (BCQ_5171).
- dCMP => Deoxycytidine. dCMP + H2O <=> Deoxycytidine + Orthophosphate (R01664, EC 3.1.3.5). Catalysed by 5'-nucleotidase: BCQ_3891, BCQ_4794; 5'-nucleotidase / UDP-sugar diphosphatase: BCQ_2964.
- Deoxycytidine => dCMP. ATP + Deoxycytidine <=> ADP + dCMP (R01666, EC 2.7.1.74). Catalysed by deoxyadenosine/deoxycytidine kinase: dck (BCQ_0021).
- dCMP <=> dCDP. ATP + dCMP <=> ADP + dCDP (R01665, EC 2.7.4.25). Catalysed by CMP/dCMP kinase: cmk.
- Deoxycytidine => Deoxyuridine. Deoxycytidine + H2O <=> Deoxyuridine + Ammonia (R02485, EC 3.5.4.5). Catalysed by cytidine deaminase: cdd, bsr, BCQ_3435.
- dTMP => Thymidine. dTMP + H2O <=> Thymidine + Orthophosphate (R01569, EC 3.1.3.5). Catalysed by 5'-nucleotidase: BCQ_3891, BCQ_4794; 5'-nucleotidase / UDP-sugar diphosphatase: BCQ_2964.
- Thymidine => dTMP. ATP + Thymidine <=> ADP + dTMP (R01567, EC 2.7.1.21). Catalysed by thymidine kinase: tdk.
- Thymidine <=> Thymine. Thymidine + Orthophosphate <=> Thymine + 2-Deoxy-D-ribose 1-phosphate (R01570, EC 2.4.2.2). Catalysed by pyrimidine-nucleoside phosphorylase: pyn, pdp.
- dTTP => dTMP. dTTP + H2O <=> dTMP + Diphosphate (R11323, EC 3.6.1.-). Catalysed by nucleoside triphosphate pyrophosphatase: maf (BCQ_4242).
- Inosine => Hypoxanthine. Inosine + H2O <=> Hypoxanthine + D-Ribose (R01770, EC 3.2.2.1). Catalysed by purine nucleosidase: iunH (BCQ_2726), BCQ_3345, BCQ_4939.
- Adenosine => Adenine. Adenosine + H2O <=> Adenine + D-Ribose (R01245, EC 3.2.2.1). Catalysed by purine nucleosidase: iunH, BCQ_3345, BCQ_4939.
- Adenosine <=> Adenine. Adenosine + Orthophosphate <=> Adenine + alpha-D-Ribose 1-phosphate (R01561, EC 2.4.2.1). Catalysed by purine-nucleoside phosphorylase: deoD; purine-nucleoside phosphorylase: deoD; purine-nucleoside/S-methyl-5'-thioadenosine phosphorylase / adenosine deaminase: BCQ_3687.
- Xanthine => Xanthosine 5'-phosphate. Xanthosine 5'-phosphate + Diphosphate <=> Xanthine + 5-Phospho-alpha-D-ribose 1-diphosphate (R02142, EC 2.4.2.22, 2.4.2.8). Catalysed by hypoxanthine phosphoribosyltransferase: hprT, hpt; xanthine phosphoribosyltransferase: xpt.
- Xanthosine 5'-phosphate => Xanthosine. Xanthosine 5'-phosphate + H2O <=> Xanthosine + Orthophosphate (R02719, EC 3.1.3.5). Catalysed by 5'-nucleotidase: BCQ_3891, BCQ_4794; 5'-nucleotidase / UDP-sugar diphosphatase: BCQ_2964.
- Xanthosine => Xanthine. Xanthosine + H2O <=> Xanthine + D-Ribose (R02143, EC 3.2.2.1). Catalysed by purine nucleosidase: iunH, BCQ_3345, BCQ_4939.
- Xanthosine <=> Xanthine. Xanthosine + Orthophosphate <=> Xanthine + alpha-D-Ribose 1-phosphate (R02297, EC 2.4.2.1). Catalysed by purine-nucleoside phosphorylase: deoD; purine-nucleoside phosphorylase: deoD.
- ATP => dATP. ATP + Formate <=> dATP + CO2 + H2O (R11634, EC 1.1.98.6). Catalysed by ribonucleoside-triphosphate reductase (formate): nrdD (BCQ_3396).
- GTP => dGTP. GTP + Formate <=> dGTP + CO2 + H2O (R11633, EC 1.1.98.6). Catalysed by ribonucleoside-triphosphate reductase (formate): nrdD.
- UTP => UMP. UTP + H2O <=> UMP + Diphosphate (R00662, EC 3.6.1.-). Catalysed by nucleoside triphosphate pyrophosphatase: maf.
- UTP => dUTP. UTP + Formate <=> dUTP + CO2 + H2O (R11635, EC 1.1.98.6). Catalysed by ribonucleoside-triphosphate reductase (formate): nrdD.
- CTP => CMP. CTP + H2O <=> CMP + Diphosphate (R00515, EC 3.6.1.-). Catalysed by nucleoside triphosphate pyrophosphatase: maf.
- CTP => dCTP. CTP + Formate <=> dCTP + CO2 + H2O (R11636, EC 1.1.98.6). Catalysed by ribonucleoside-triphosphate reductase (formate): nrdD.
- Guanosine => Guanine. Guanosine + H2O <=> Guanine + D-Ribose (R01677, EC 3.2.2.1). Catalysed by purine nucleosidase: iunH, BCQ_3345, BCQ_4939.
- XTP => Xanthosine 5'-phosphate. XTP + H2O <=> Xanthosine 5'-phosphate + Diphosphate (R02720, EC 3.6.1.66). Catalysed by XTP/dITP diphosphohydrolase: BCQ_4285.
- dIDP <=> dITP. ATP + dIDP <=> ADP + dITP (R03530, EC 2.7.4.6). Catalysed by nucleoside-diphosphate kinase: ndk.
- dITP => 2'-Deoxyinosine 5'-phosphate. dITP + H2O <=> 2'-Deoxyinosine 5'-phosphate + Diphosphate (R03531, EC 3.6.1.66). Catalysed by XTP/dITP diphosphohydrolase: BCQ_4285.
- 2'-Deoxyinosine 5'-phosphate => Deoxyinosine. 2'-Deoxyinosine 5'-phosphate + H2O <=> Deoxyinosine + Orthophosphate (R12958, EC 3.1.3.5). Catalysed by 5'-nucleotidase: BCQ_3891, BCQ_4794; 5'-nucleotidase / UDP-sugar diphosphatase: BCQ_2964.
- Deoxyinosine <=> Hypoxanthine. Deoxyinosine + Orthophosphate <=> Hypoxanthine + 2-Deoxy-D-ribose 1-phosphate (R02748, EC 2.4.2.1). Catalysed by purine-nucleoside phosphorylase: deoD; purine-nucleoside phosphorylase: deoD.
- XTP => XDP. XTP + H2O <=> XDP + Orthophosphate (R12589, EC 3.6.1.73). Catalysed by inosine/xanthosine triphosphatase: BCQ_4508.
- ITP => IDP. ITP + H2O <=> IDP + Orthophosphate (R00719, EC 3.6.1.73). Catalysed by inosine/xanthosine triphosphatase: BCQ_4508.
- IDP <=> ITP. ATP + IDP <=> ADP + ITP (R00722, EC 2.7.4.6). Catalysed by nucleoside-diphosphate kinase: ndk.
- dAMP <=> dADP. ATP + dAMP <=> ADP + dADP (R01547, EC 2.7.4.3). Catalysed by adenylate kinase: adk.
- dAMP => Deoxyadenosine. dAMP + H2O <=> Deoxyadenosine + Orthophosphate (R02088, EC 3.1.3.5). Catalysed by 5'-nucleotidase: BCQ_3891, BCQ_4794; 5'-nucleotidase / UDP-sugar diphosphatase: BCQ_2964.
- Deoxyadenosine => dAMP. ATP + Deoxyadenosine <=> ADP + dAMP (R02089, EC 2.7.1.76). Catalysed by deoxyadenosine/deoxycytidine kinase: dck.
- Deoxyadenosine <=> Adenine. Deoxyadenosine + Orthophosphate <=> Adenine + 2-Deoxy-D-ribose 1-phosphate (R02557, EC 2.4.2.1). Catalysed by purine-nucleoside phosphorylase: deoD; purine-nucleoside phosphorylase: deoD.

[Modules complete in this genome]
- Adenine ribonucleotide biosynthesis, IMP => ADP,ATP (M00049)
- Guanine ribonucleotide biosynthesis, IMP => GDP,GTP (M00050)
- Pyrimidine ribonucleotide biosynthesis, UMP => UDP/UTP,CDP/CTP (M00052)
- Deoxyribonucleotide biosynthesis, ADP/GDP/CDP/UDP => dATP/dGTP/dCTP/dUTP (M00053)
